Model Exported from COBRA Toolbox (emilpaulitz/PCM): chlorophyll degradation
Organism: an organism or community that the file does not name
8 reactions and 3 genes.

1. pheophorbide-a,ferredoxin:oxygen oxidoreductase (biladiene-forming) (R08921), EC 1.14.15.17
   O2, oxygen + 2 H+, proton + 2 Reduced ferredoxin + Pheophorbide a + 1.58349 prot_Q9FYC2 → 2 Oxidized ferredoxin + Red chlorophyll catabolite  (chloroplast)
   Genes: At3g44880
   Note: Imported from aragem model, gpr from Uniprot

2. primary fluorescent chlorophyll catabolite:ferredoxin oxidoreductase (R09032), EC 1.3.7.12
   2 Oxidized ferredoxin + Primary fluorescent chlorophyll catabolite + 23.6725 prot_Q8LDU4 → 2 H+, proton + 2 Reduced ferredoxin + Red chlorophyll catabolite  (chloroplast)
   Genes: At4g37000

3. primary fluorescent chlorophyll catabolite:ferredoxin oxidoreductase (reversible) (R09032_REV), EC 1.3.7.12
   2 H+, proton + 2 Reduced ferredoxin + Red chlorophyll catabolite + 22.9377 prot_Q8LDU4 → 2 Oxidized ferredoxin + Primary fluorescent chlorophyll catabolite  (chloroplast)
   Genes: At4g37000

4. Transport of primary fluorescent chlorophyll catabolite to rest of the cell (Tr_chlCat)
   Primary fluorescent chlorophyll catabolite [chloroplast] → Primary fluorescent chlorophyll catabolite [cytosol]

5. chlorophyllide magnesium-lyase (pheophorbide-forming) (R09033), EC 4.99.1.10
   4 H+, proton + Chlorophyllide a + 0.369702 prot_Q66WT5 → Magnesium_cation + Pheophorbide a  (chloroplast)
   Genes: At4g11910

6. chlorophyllide magnesium-lyase (pheophorbide-forming) (reversible) (R09033_REV), EC 4.99.1.10
   Magnesium_cation + Pheophorbide a + 6.94061 prot_Q66WT5 → 4 H+, proton + Chlorophyllide a  (chloroplast)
   Genes: At4g11910

7. (reversible) (R11228_REV), EC 1.14.15.17
   Red chlorophyll catabolite + 0.447731 prot_standard → H2O, water + Epoxypheophorbide a  (chloroplast)

8. R11228, EC 1.14.15.17
   H2O, water + Epoxypheophorbide a + 0.447731 prot_standard → Red chlorophyll catabolite  (chloroplast)

Genes: At3g44880, At4g37000, At4g11910